Fatty acid oxidation in Helicobacter pylori Hp M1
Subsystem of AGORA2 Helicobacter pylori Hp M1, a genome-scale metabolic model of Helicobacter pylori Hp M1, version 2.01. It holds 9 reactions and 7 genes.
Reactions are grouped by the subsystem they have in other AGORA2 strains.

1. acetyl-CoA C-acyltransferase (butanoyl-CoA) (r), EC 2.3.1.16
   Acetyl-CoA + Butanoyl-CoA ⇌ 3-Oxohexanoyl-CoA + CoA  (cytoplasm)
   Genes: HPHPM1_RS07025 or WP_001006832.1 or HPHPM1_RS07025
   MetaNetX MNXR343

2. acetyl-CoA C-acyltransferase (hexanoyl-CoA) (r), EC 2.3.1.16
   Acetyl-CoA + Hexanoyl-CoA (n-C6:0CoA) ⇌ 3-Oxooctanoyl-CoA + CoA  (cytoplasm)
   Genes: HPHPM1_RS07025
   MetaNetX MNXR344

3. acetyl-CoA C-acyltransferase (octanoyl-CoA) (r), EC 2.3.1.16
   Acetyl-CoA + Octanoyl-CoA (n-C8:0CoA) ⇌ 3-Oxodecanoyl-CoA + CoA  (cytoplasm)
   Genes: HPHPM1_RS07025
   MetaNetX MNXR345

4. acetyl-CoA C-acyltransferase (decanoyl-CoA) (r), EC 2.3.1.16
   Acetyl-CoA + Decanoyl-CoA (n-C10:0CoA) ⇌ 3-Oxododecanoyl-CoA + CoA  (cytoplasm)
   Genes: HPHPM1_RS07025
   MetaNetX MNXR346

5. acetyl-CoA C-acyltransferase (dodecanoyl-CoA) (r), EC 2.3.1.16
   Acetyl-CoA + Dodecanoyl-CoA (n-C12:0CoA) ⇌ 3-Oxotetradecanoyl-CoA + CoA  (cytoplasm)
   Genes: HPHPM1_RS07025
   MetaNetX MNXR347

6. acetyl-CoA C-acyltransferase (tetradecanoyl-CoA) (r), EC 2.3.1.16
   Acetyl-CoA + Tetradecanoyl-CoA (n-C14:0CoA) ⇌ 3-oxopalmitoyl-CoA(4-) + CoA  (cytoplasm)
   Genes: HPHPM1_RS07025
   MetaNetX MNXR348

7. O-Acylcarnitine acylhydrolase
   H2O + O-Acylcarnitine ⇌ R total + L-Carnitine + H+  (cytoplasm)
   Genes: WP_000542145.1

8. Acetyl Coenzyme A Acp Transacylase, EC 2.3.1.38
   acyl carrier protein + Acetyl-CoA ⇌ Acetyl-ACP + CoA  (cytoplasm)
   Genes: HPHPM1_RS04310 and HPHPM1_RS05925
   MetaNetX MNXR35617

9. Palmitoyl-CoA:retinol O-acyltransferase
   O2 + Palmitoyl-CoA (n-C16:0CoA) + All-trans-Retinol → Retinyl Palmitate + CoA + H2O  (cytoplasm)
   Genes: HPHPM1_RS08025 or WP_001191509.1

Genes: HPHPM1_RS07025, WP_001006832.1, WP_000542145.1, HPHPM1_RS04310, HPHPM1_RS05925, HPHPM1_RS08025, WP_001191509.1